Lactobacillus reuteri strain LTH2584 (Tjmoutinho/Lactobacillus): genome-scale metabolic model of Limosilactobacillus reuteri
File 1598.90.xml in the GitHub repository Tjmoutinho/Lactobacillus.

The model has 1001 reactions, 1074 metabolites and 484 genes. Metabolites by compartment: cytosol 992, extracellular 82.
The model file names no subsystems; reactions are grouped by the subsystem or pathway that their identifiers have in BiGG, VMH, KEGG or MetaCyc, so a group may be only a fragment of its pathway.

Subsystems (reactions, genes):
- Reactions with no subsystem: 276, 206
- Transport: 90, 64
- Exchange and demand reactions: 83, 0
- Purine metabolism: 58, 49
- Pyrimidine metabolism: 48, 38
- Glycolysis / Gluconeogenesis: 19, 28
- Fatty acid biosynthesis: 18, 4
- Arginine and proline metabolism: 16, 12
- Galactose metabolism: 14, 10
- Porphyrin and chlorophyll metabolism: 14, 3
- Pentose phosphate pathway: 14, 20
- Fatty acid elongation: 13, 2
- Nicotinate and nicotinamide metabolism: 13, 14
- Amino sugar and nucleotide sugar metabolism: 13, 17
- Pantothenate and CoA biosynthesis: 11, 8
- Glycine, serine and threonine metabolism: 11, 13
- Folate biosynthesis: 10, 6
- Alanine, aspartate and glutamate metabolism: 10, 10
- Cysteine and methionine metabolism: 10, 11
- Glycerophospholipid metabolism: 9, 6
- One carbon pool by folate: 9, 6
- Terpenoid backbone biosynthesis: 9, 10
- Ubiquinone and other terpenoid-quinone biosynthesis: 9, 4
- Propanoate metabolism: 8, 10
- Thiamine metabolism: 8, 8
- Peptidoglycan biosynthesis: 7, 4
- Streptomycin biosynthesis: 7, 9
- Pentose and glucuronate interconversions: 7, 10
- Lysine biosynthesis: 7, 5
- Fructose and mannose metabolism: 7, 7
- Pyruvate metabolism: 7, 15
- Naphthalene degradation: 7, 5
- Starch and sucrose metabolism: 6, 6
- Primary bile acid biosynthesis: 6, 3
- Anthocyanin biosynthesis: 6, 1
- Valine, leucine and isoleucine degradation: 6, 2
- Histidine metabolism: 6, 7
- Glutathione metabolism: 4, 5
- Glycerolipid metabolism: 4, 7
- Atrazine degradation: 4, 3
- Geraniol degradation: 4, 2
- Retinol metabolism: 4, 5
- Methane metabolism: 3, 5
- Phenylalanine metabolism: 3, 3
- alpha-Linolenic acid metabolism: 3, 1
- Fatty Acid Degradation: 3, 6
- Butanoate metabolism: 3, 2
- Drug metabolism - cytochrome P450: 3, 4
- Tryptophan metabolism: 3, 2
- D-Glutamine and D-glutamate metabolism: 3, 3
- Sphingolipid metabolism: 2, 1
- Benzoate degradation: 2, 2
- Limonene and pinene degradation: 2, 1
- Citrate cycle (TCA cycle): 2, 2
- Vitamin B6 metabolism: 2, 1
- Ascorbate and aldarate metabolism: 2, 2
- Taurine and hypotaurine metabolism: 2, 2
- Inositol phosphate metabolism: 2, 1
- Steroid biosynthesis: 2, 1
- Riboflavin metabolism: 2, 1
- Carbon fixation in photosynthetic organisms: 2, 2
- Ether lipid metabolism: 2, 1
- superpathway of chorismate metabolism: 2, 1
- Polycyclic aromatic hydrocarbon degradation: 2, 1
- Lysine degradation: 2, 2
- Chloroalkane and chloroalkene degradation: 2, 4
- Glyoxylate and dicarboxylate metabolism: 2, 2
- D-Alanine metabolism: 2, 2
- Carotenoid biosynthesis: 2, 2
- Glycosphingolipid biosynthesis - ganglio series: 2, 2
- Zeatin biosynthesis: 2, 1
- Drug metabolism - other enzymes: 2, 2
- S-adenosyl-L-methionine cycle I: 1, 1
- (aminomethyl)phosphonate degradation: 1, 1
- Phosphonate and phosphinate metabolism: 1, 1
- pyruvate fermentation to opines: 1, 1
- L-proline biosynthesis II (from arginine): 1, 1
- fructan biosynthesis: 1, 2
- glycerol degradation I: 1, 1
- citrate lyase activation: 1, 1
- Clavulanic acid biosynthesis: 1, 3
- Aminobenzoate degradation: 1, 1
- acetyl-CoA fermentation to butanoate II: 1, 1
- Synthesis and degradation of ketone bodies: 1, 1
- 1,3-propanediol biosynthesis (engineered): 1, 1
- Lipoic acid metabolism: 1, 1
- succinoglycan biosynthesis: 1, 1
- Flavone and flavonol biosynthesis: 1, 1
- rubber biosynthesis: 1, 1
- beta-Alanine metabolism: 1, 1
- Nitrogen metabolism: 1, 1
- sophoraflavanone G biosynthesis: 1, 1
- heterolactic fermentation: 1, 1
- ATP biosynthesis: 1, 4
- Lipopolysaccharide biosynthesis: 1, 1
- superpathway of methylglyoxal degradation: 1, 5
- aerobic respiration I (cytochrome c): 1, 1
- dibenzothiophene desulfurization: 1, 1
- lactose degradation II: 1, 1
- Toluene degradation: 1, 1
- Cyanoamino acid metabolism: 1, 1
- Metabolism of xenobiotics by cytochrome P450: 1, 4
- L-lysine biosynthesis V: 1, 1
- Styrene degradation: 1, 1
- C5-Branched dibasic acid metabolism: 1, 1
- Tyrosine metabolism: 1, 4
- sedoheptulose bisphosphate bypass: 1, 3
- pentose phosphate pathway (oxidative branch) I: 1, 1
- 2'-deoxymugineic acid phytosiderophore biosynthesis: 1, 1
- superpathway of pentose and pentitol degradation: 1, 1
- enterobacterial common antigen biosynthesis: 1, 0
- L-isoleucine degradation I: 1, 0
- poly(ribitol phosphate) wall teichoic acid biosynthesis I (B. subtilis): 1, 0

Biomass reaction GramPositiveBiomass auto biomass: 41.2914 ATP + 0.00793966 NAD + 0.00793966 NADP + 0.00793966 CoA + 0.00793966 FAD + 0.00793966 Pyridoxal phosphate + 0.00793966 S-Adenosyl-L-methionine + 0.261005 L-Glutamate + 0.00793966 Heme + 0.00793966 Mn2+ + 0.409331 Glycine + 0.00793966 Zn2+ + 0.267561 L-Alanine + 0.0424026 GTP + 0.323695 L-Lysine + 0.148326 L-Aspartate + 0.00793966 GSH + 0.00793966 Sulfate + 0.193398 L-Arginine + 0.0261242 CTP + 0.261005 L-Glutamine + 0.216753 L-Serine + 0.00793966 TPP + 0.00793966 Cu2+ + 0.113498 L-Methionine + 0.0282247 UTP + 0.00793966 Ca2+ + 0.0544956 L-Tryptophan + 0.176189 L-Phenylalanine + 41.257 H+ + 0.11104 L-Tyrosine + 0.056954 L-Cysteine + 0.00793966 Tetrahydrofolate + 0.00793966 Cl- + 0.34746 L-Leucine + 0.0165587 dATP + 0.00793966 Putrescine + 0.0819482 L-Histidine + 0.161028 L-Proline + 0.148326 L-Asparagine + 0.00793966 Co2+ + 0.307716 L-Valine + 0.186842 L-Threonine + 0.00793966 Calomide + 0.00793966 10-Formyltetrahydrofolate + 0.00793966 K+ + 0.00793966 Riboflavin + 0.0103179 dGTP + 0.00793966 Mg + 0.00793966 Spermidine + 0.270429 L-Isoleucine + 0.00793966 5-Methyltetrahydrofolate + 0.0103179 dCTP + 0.0165587 TTP + 0.00793966 Siroheme + 0.00180606 Bactoprenyl diphosphate + 0.00793966 Fe2+ + 0.00793966 fe3 + 0.00180606 tcam + 0.00793966 ACP + 0.00793966 2-Demethylmenaquinone 8 + 0.00793966 Menaquinone 8 + 0.00858713 phosphatidylethanolamine dioctadecanoyl + 0.00858713 Phosphatidylglycerol dioctadecanoyl + 0.00793966 Ubiquinone-8 + 0.00180606 Peptidoglycan polymer (n subunits) + 0.00180606 glycerol teichoic acid (n=45), linked, unsubstituted + 0.00180606 glycerol teichoic acid (n=45), linked, D-ala substituted + 0.00180606 glycerol teichoic acid (n=45), linked, glucose substituted + 0.00858713 Diisoheptadecanoylphosphatidylethanolamine + 0.00858713 Dianteisoheptadecanoylphosphatidylethanolamine + 0.00858713 Diisoheptadecanoylphosphatidylglycerol + 0.00858713 Dianteisoheptadecanoylphosphatidylglycerol + 0.00180606 Stearoyllipoteichoic acid (n=24), linked, unsubstituted + 0.00180606 Isoheptadecanoyllipoteichoic acid (n=24), linked, unsubstituted + 0.00180606 Anteisoheptadecanoyllipoteichoic acid (n=24), linked, unsubstituted + 0.00180606 Stearoyllipoteichoic acid (n=24), linked, glucose substituted + 0.00180606 Isoheptadecanoyllipoteichoic acid (n=24), linked, glucose substituted + 0.00180606 Anteisoheptadecanoyllipoteichoic acid (n=24), linked, glucose substituted + 0.00180606 Stearoyllipoteichoic acid (n=24), linked, N-acetyl-D-glucosamine + 0.00180606 Isoheptadecanoyllipoteichoic acid (n=24), linked, N-acetyl-D-glucosamine + 0.00180606 Anteisoheptadecanoyllipoteichoic acid (n=24), linked, N-acetyl-D-glucosamine + 0.00180606 Stearoyllipoteichoic acid (n=24), linked, D-alanine substituted + 0.00180606 Isoheptadecanoyllipoteichoic acid (n=24), linked, D-alanine substituted + 0.00180606 Anteisoheptadecanoyllipoteichoic acid (n=24), linked, D-alanine substituted + 0.00858713 Stearoylcardiolipin (B. subtilis) + 0.00858713 Isoheptadecanoylcardiolipin (B. subtilis) + 0.00858713 Anteisoheptadecanoylcardiolipin (B. subtilis) + Protein biosynthesis + DNA replication + RNA transcription => 45.354 H2O + 41.257 ADP + 41.2491 Phosphate + 0.184899 PPi + 0.00793966 Dimethylbenzimidazole + 0.00793966 Cobinamide + Biomass + 0.00793966 apo-ACP + 0.00722423 Peptidoglycan polymer (n-1 subunits)